Bisphenol degradation in Verminephrobacter eiseniae (strain EF01-2)
Subsystem of Path2Models BMID000000141883, a genome-scale metabolic model of Verminephrobacter eiseniae (strain EF01-2). It holds 1 reaction and 2 genes.
The model assigns no subsystems; reactions are grouped by the KEGG pathway of their KEGG reaction, so a group may be only a fragment of its pathway. Arrows are two-way because the pipeline did not curate directions.

1. R06891 (MNXR16972_i), EC 1.1.1.-
   H(+) + NADH(2-) + 4'-hydroxyacetophenone <=> 4-(1-hydroxyethyl)phenol + NAD(+)  (intracellular)
   Genes: VEIS_RS00565 [Veis_0109] or psrA [Veis_2143]

Genes: VEIS_RS00565, psrA